Pathway: Aminobenzoate degradation - Pseudomonas protegens CHA0
KEGG pathway pprc00627
Organism: Pseudomonas protegens CHA0 (Prokaryotes > Bacteria > other Gammaproteobacteria > Pseudomonas)
Derived from the reference map by orthology, which does not show that the pathway is active here.
Class: Metabolism > Xenobiotics biodegradation and metabolism

## Anthranilate degradation, anthranilate => catechol (module M00637, complete in this genome)
1) Anthranilate => Catechol. Anthranilate + Oxygen + NADH + H+ <=> Catechol + Ammonia + CO2 + NAD+ (R00823, EC 1.14.12.1). Catalysed by anthranilate 1,2-dioxygenase (deaminating, decarboxylating) large subunit: xylX1 (PFLCHA0_c07690); anthranilate 1,2-dioxygenase (deaminating, decarboxylating) small subunit: xylY1 (PFLCHA0_c07680); anthranilate 1,2-dioxygenase reductase component: xylZ1 (PFLCHA0_c07670). Alternatively: Anthranilate + Oxygen + NADPH + H+ <=> Catechol + Ammonia + CO2 + NADP+ (R00825, EC 1.14.12.1). Catalysed by anthranilate 1,2-dioxygenase (deaminating, decarboxylating) large subunit: xylX1; anthranilate 1,2-dioxygenase (deaminating, decarboxylating) small subunit: xylY1; anthranilate 1,2-dioxygenase reductase component: xylZ1.

## Further reactions
4-Hydroxy-3-methoxy-benzaldehyde => Vanillate. 4-Hydroxy-3-methoxy-benzaldehyde + NAD+ + H2O <=> Vanillate + NADH + H+ (R05699, EC 1.2.1.67). Catalysed by vanillin dehydrogenase: doxF (PFLCHA0_c35180).
Vanillate => 3,4-Dihydroxybenzoate. Vanillate + Oxygen + NADH + H+ <=> 3,4-Dihydroxybenzoate + NAD+ + H2O + Formaldehyde (R05274, EC 1.14.13.82). Catalysed by vanillate monooxygenase: vanA (PFLCHA0_c35050); vanillate monooxygenase ferredoxin subunit: vanB (PFLCHA0_c35060).
4-Hydroxyphenylglyoxylate => 4-Hydroxybenzaldehyde. 4-Hydroxyphenylglyoxylate <=> 4-Hydroxybenzaldehyde + CO2 (R02672, EC 4.1.1.7). Catalysed by benzoylformate decarboxylase: mdlC (PFLCHA0_c35120).
Links Ferulate and Feruloyl-CoA. Ferulate + CoA + ATP <=> Feruloyl-CoA + Products of ATP breakdown (R05744, EC 6.2.1.34). Catalysed by trans-feruloyl-CoA synthase: fcs (PFLCHA0_c35170).
alpha-Oxo-benzeneacetic acid => Benzaldehyde. alpha-Oxo-benzeneacetic acid <=> Benzaldehyde + CO2 (R01764, EC 4.1.1.7). Catalysed by benzoylformate decarboxylase: mdlC.
Phenol => 4-Hydroxybenzoate. 4-Hydroxybenzoate <=> Phenol + CO2 (R01238, EC 4.1.1.61). Catalysed by flavin prenyltransferase: PFLCHA0_c54360.
Crotonoyl-CoA => (S)-3-Hydroxybutanoyl-CoA. (S)-3-Hydroxybutanoyl-CoA <=> Crotonoyl-CoA + H2O (R03026, EC 4.2.1.17). Catalysed by enoyl-CoA hydratase: echA4 (PFLCHA0_c30920).
Benzonitrile => Benzoate. Benzonitrile + 2 H2O <=> Benzoate + Ammonia (R05591, EC 3.5.5.1). Catalysed by nitrilase: nitA (PFLCHA0_c29550), PFLCHA0_c34900.
Benzamide => Benzoate. Benzamide + H2O <=> Benzoate + Ammonia (R05590, EC 3.5.1.4). Catalysed by amidase: PFLCHA0_c13820, PFLCHA0_c51380.

## Other genes on the map
gatA3 (PFLCHA0_c28350): glutamyl-tRNA(Gln) amidotransferase subunit
gatA4 (PFLCHA0_c37250): glutamyl-tRNA(Gln) amidotransferase subunit
PFLCHA0_c35190: 3-hydroxypropionyl-coenzyme

## Modules complete in this genome
Anthranilate degradation, anthranilate => catechol (M00637)
